Glycolysis / Gluconeogenesis in Haloquadratum walsbyi (strain DSM 16854 / JCM 12705 / C23)
Subsystem of Path2Models BMID000000142092, a genome-scale metabolic model of Haloquadratum walsbyi (strain DSM 16854 / JCM 12705 / C23). It holds 36 reactions and 25 genes.
The model assigns no subsystems; reactions are grouped by the KEGG pathway of their KEGG reaction, so a group may be only a fragment of its pathway. Arrows are two-way because the pipeline did not curate directions.

reaction | equation | compartment | EC | gene rule | PMID
D-fructose-1,6-bisphosphate D-glyceraldehyde-3-phosphate-lyase (glycerone-phosphate-forming) | D-fructofuranose 1,6-bisphosphate(4-) <-> D-glyceraldehyde 3-phosphate + glycerone phosphate | intracellular | 4.1.2.13 | HQRW_RS00910 [Hqrw_1193] or fba [Hqrw_3061] | -
D-glyceraldehyde-3-phosphate aldose-ketose-isomerase | glycerone phosphate <-> D-glyceraldehyde 3-phosphate | intracellular | 5.3.1.1 | tpiA [Hqrw_3884] | -
D-glyceraldehyde-3-phosphate:NAD+ oxidoreductase (phosphorylating) | H(+) + NADH(2-) + 3-phosphonato-D-glyceroyl phosphate(4-) <-> D-glyceraldehyde 3-phosphate + NAD(+) + phosphate | intracellular | 1.2.1.12, 1.2.1.13, 1.2.1.59 | HQRW_RS01970 [Hqrw_1421] or gap [Hqrw_1467] | -
D-glyceraldehyde-3-phosphate:NADP+ oxidoreductase (phosphorylating) | H(+) + 3-phosphonato-D-glyceroyl phosphate(4-) + NADPH <-> NADP(+) + D-glyceraldehyde 3-phosphate + phosphate | intracellular | 1.2.1.13, 1.2.1.59 | HQRW_RS01970 [Hqrw_1421] or gap [Hqrw_1467] | -
Ethanol:NADP+ oxidoreductase | H(+) + NADPH + acetaldehyde <-> ethanol + NADP(+) | intracellular | 1.1.1.1, 1.1.1.184, 1.1.1.191, 1.1.1.2, 1.1.1.21, 1.1.1.215, 1.1.1.263, 1.1.1.265, 1.1.1.283, 1.1.1.71, 1.1.1.72, 1.1.1.79, 1.1.1.91 | HQRW_RS13775 [Hqrw_4060] | -
ethanol:NAD+ oxidoreductase | H(+) + NADH(2-) + acetaldehyde <-> ethanol + NAD(+) | intracellular | 1.1.1.1, 1.1.1.6, 1.1.1.71, 1.1.1.78 | HQRW_RS13775 [Hqrw_4060] | -
ethanol:cytochrome c oxidoreductase | 2 H(+) + 2 ferrocytochrome c + acetaldehyde <-> 2 ferricytochrome c + ethanol | intracellular | 1.1.2.8 | HQRW_RS13775 [Hqrw_4060] | -
ethanol:cytochrome c oxidoreductase | 2 H(+) + 2 a reduced cytochrome cL + acetaldehyde <-> ethanol + 2 Cytochrome cL | intracellular | 1.1.2.7 | HQRW_RS13775 [Hqrw_4060] | -
enzyme N6-(dihydrolipoyl)lysine:NAD+ oxidoreductase | H(+) + NADH(2-) + Enzyme N6-(lipoyl)lysine <-> dihydrolipoylprotein + NAD(+) | intracellular | 1.8.1.4 | HQRW_RS00545 [Hqrw_1115] or HQRW_RS02970 [Hqrw_1636] or HQRW_RS02975 [Hqrw_1637] or HQRW_RS12930 [Hqrw_3879] or HQRW_RS12935 [Hqrw_3880] | -
acetyl-CoA:enzyme N6-(dihydrolipoyl)lysine S-acetyltransferase | dihydrolipoylprotein + acetyl-CoA(4-) <-> CoA + [Dihydrolipoyllysine-residue acetyltransferase] S-acetyldihydrolipoyllysine | intracellular | 2.3.1.12 | HQRW_RS00545 [Hqrw_1115] | -
R03270 | H(+) + [Dihydrolipoyllysine-residue acetyltransferase] S-acetyldihydrolipoyllysine + Thiamine diphosphate <-> 2-Hydroxyethyl-ThPP + Enzyme N6-(lipoyl)lysine | intracellular | 1.2.4.1 | HQRW_RS00545 [Hqrw_1115] | -
pyruvate:thiamin diphosphate acetaldehydetransferase (decarboxylating) | H(+) + H(+) + pyruvate + Thiamine diphosphate <-> CO(2) + 2-Hydroxyethyl-ThPP | intracellular | 1.2.4.1, 2.2.1.6, 4.1.1.1 | ilvB [Hqrw_3053] or ilvN [Hqrw_3054] or HQRW_RS00545 [Hqrw_1115] | -
pyruvate:ferredoxin 2-oxidoreductase (CoA-acetylating) | H(+) + CO(2) + reduced ferredoxin + acetyl-CoA(4-) <-> CoA + oxidized ferredoxin + pyruvate | intracellular | 1.2.7.-, 1.2.7.1 | HQRW_RS00545 [Hqrw_1115] | -
ATP:pyruvate 2-O-phosphotransferase | pyruvate + ATP <-> H(+) + ADP + phosphoenolpyruvate | intracellular | 2.7.1.40 | pyk [Hqrw_1679] or ndk [Hqrw_3279] or ppsA [Hqrw_1676] | -
2-phospho-D-glycerate hydro-lyase (phosphoenolpyruvate-forming) | H2O + phosphoenolpyruvate <-> 2-phospho-D-glycerate | intracellular | 4.2.1.11 | eno [Hqrw_3348] | -
2-Phospho-D-glycerate 2,3-phosphomutase | 3-phospho-D-glycerate <-> 2-phospho-D-glycerate | intracellular | 5.4.2.1, 5.4.2.4 | gpmI [Hqrw_3153] | -
ATP:oxaloacetate carboxy-lyase (transphosphorylating;phosphoenolpyruvate-forming) | CO(2) + ADP + phosphoenolpyruvate <-> ATP + oxaloacetate | intracellular | 4.1.1.49 | ppc [Hqrw_3759] | -
GTP:oxaloacetate carboxy-lyase (adding GTP;phosphoenolpyruvate-forming) | H(+) + oxaloacetate + GTP <-> CO(2) + GDP(2-) + phosphoenolpyruvate | intracellular | 4.1.1.32 | ppc [Hqrw_3759] | -
ITP:oxaloacetate carboxy-lyase (adding ITP; phosphoenolpyruvate-forming) | H(+) + CO(2) + phosphoenolpyruvate + IDP <-> ITP(3-) + oxaloacetate | intracellular | 4.1.1.32, 4.1.1.49 | ppc [Hqrw_3759] | -
D-Fructose-1,6-bisphosphate 1-phosphohydrolase | H2O + D-fructofuranose 1,6-bisphosphate(4-) <-> beta-D-fructofuranose 6-phosphate(2-) + phosphate | intracellular | 3.1.3.11 | HQRW_RS04745 [Hqrw_2021] | -
alpha-D-Glucose 6-phosphate ketol-isomerase | beta-D-fructofuranose 6-phosphate(2-) <-> alpha-D-glucose 6-phosphate(2-) | intracellular | 5.3.1.9 | HQRW_RS11755 [Hqrw_3634] | -
alpha-D-Glucose 1-phosphate 1,6-phosphomutase | alpha-D-glucose 6-phosphate(2-) <-> alpha-D-glucose 1-phosphate(2-) | intracellular | 5.4.2.10, 5.4.2.2, 5.4.2.5, 5.4.2.6, 5.4.2.8 | glmM [Hqrw_1027] | -
alpha-D-Glucose 6-phosphate ketol-isomerase | alpha-D-glucose 6-phosphate(2-) <-> beta-D-glucose 6-phosphate(2-) | intracellular | 5.1.3.15, 5.3.1.9 | HQRW_RS11755 [Hqrw_3634] | -
D-glucose-6-phosphate aldose-ketose-isomerase | beta-D-fructofuranose 6-phosphate(2-) <-> beta-D-glucose 6-phosphate(2-) | intracellular | 5.3.1.9 | HQRW_RS11755 [Hqrw_3634] | -
ATP:beta-D-glucose 6-phosphotransferase | H(+) + beta-D-glucose 6-phosphate(2-) + ADP <-> beta-D-glucose + ATP | intracellular | 2.7.1.1, 2.7.1.2 | HQRW_RS11790 [Hqrw_3642] | -
Polyphosphate:D-glucose 6-phosphotransferase | beta-D-glucose + an oligophosphate <-> an oligophosphate + beta-D-glucose 6-phosphate(2-) | intracellular | 2.7.1.63 | HQRW_RS11790 [Hqrw_3642] | -
Polyphosphate:D-glucose 6-phosphotransferase | an oligophosphate + alpha-D-glucose <-> an oligophosphate + alpha-D-glucose 6-phosphate(2-) | intracellular | 2.7.1.63 | HQRW_RS11790 [Hqrw_3642] | -
ATP:alpha-D-glucose 6-phosphotransferase | H(+) + alpha-D-glucose 6-phosphate(2-) + ADP <-> ATP + alpha-D-glucose | intracellular | 2.7.1.1, 2.7.1.2 | HQRW_RS11790 [Hqrw_3642] | -
alpha-D-Glucose 6-phosphate phosphohydrolase | H2O + alpha-D-glucose 6-phosphate(2-) <-> phosphate + alpha-D-glucose | intracellular | 3.1.3.9 | HQRW_RS11790 [Hqrw_3642] | -
ADP:D-glucose 6-phosphotransferase | H(+) + AMP + alpha-D-glucose 6-phosphate(2-) <-> ADP + alpha-D-glucose | intracellular | 2.7.1.147 | HQRW_RS11790 [Hqrw_3642] | -
ADP:D-glucose 6-phosphotransferase | H(+) + AMP + beta-D-glucose 6-phosphate(2-) <-> beta-D-glucose + ADP | intracellular | 2.7.1.147 | HQRW_RS11790 [Hqrw_3642] | -
ATP:D-fructose-6-phosphate 1-phosphotransferase | H(+) + D-fructofuranose 1,6-bisphosphate(4-) + ADP <-> ATP + beta-D-fructofuranose 6-phosphate(2-) | intracellular | 2.7.1.11 | HQRW_RS04745 [Hqrw_2021] | -
ADP:D-fructose-6-phosphate 1-phosphotransferase | H(+) + AMP + D-fructofuranose 1,6-bisphosphate(4-) <-> ADP + beta-D-fructofuranose 6-phosphate(2-) | intracellular | 2.7.1.146 | HQRW_RS04745 [Hqrw_2021] | -
ATP:3-phospho-D-glycerate 1-phosphotransferase | 3-phosphonato-D-glyceroyl phosphate(4-) + ADP <-> 3-phospho-D-glycerate + ATP | intracellular | 2.7.2.3 | HQRW_RS02190 [Hqrw_1468] | -
Acetate:CoA ligase (AMP-forming) | diphosphate(3-) + AMP + acetyl-CoA(4-) <-> CoA + acetate + ATP | intracellular | 6.2.1.1 | acs [Hqrw_1639] | -
Acetate:CoA ligase (ADP-forming) | CoA + acetate + ATP <-> acetyl-CoA(4-) + ADP + phosphate | intracellular | 6.2.1.13 | acs [Hqrw_1639] | -

Genes: HQRW_RS00910, fba, HQRW_RS13775, pyk, ndk, ppsA, eno, gpmI, tpiA, HQRW_RS04745, HQRW_RS11755, glmM, HQRW_RS11790, HQRW_RS00545, HQRW_RS02970, HQRW_RS02975, HQRW_RS12930, HQRW_RS12935, HQRW_RS02190, HQRW_RS01970, gap, acs, ilvB, ilvN, ppc